reduced_model_S36 (LewisLabUCSD/iCHO3K): PROTEIN ASSEMBLY
Organism: an organism or community that the file does not name
6 reactions and 19 genes.

1. Apo-Ai Protein Assembly
   17 l-argininium(1+) + 16 l-aspartate(1-) + 801 atp c10h12n5o13p3 + 5 l-asparagine + 1068 h2o + 19 l-glutamine + 30 l-glutamate(1-) + 23 l-alanine + 10 l-proline + 4 l-methionine + 6 l-histidine + 16 l-serine + 11 glycine + 12 l-threonine + 41 l-leucine + 22 l-lysinium(1+) + 8 l-phenylalanine + 5 l-tryptophan + 7 l-tyrosine + 15 l-valine → 801 phosphate + 801 adp c10h12n5o10p2 + apoa1  (cytosol)
   Genes: Bmp1 or Apoa1

2. Acp Protein Assembly
   3 l-alanine + 3 glycine + l-asparagine + 348 h2o + 13 l-aspartate(1-) + 9 l-glutamate(1-) + l-argininium(1+) + 5 l-proline + 348 atp c10h12n5o13p3 + 3 l-glutamine + 3 l-serine + l-threonine + l-cysteine + 5 l-methionine + 3 l-phenylalanine + 4 l-tyrosine + 8 l-isoleucine + 10 l-leucine + 7 l-lysinium(1+) + 6 l-valine + l-histidine → 261 adp c10h12n5o10p2 + 261 phosphate + 87 amp c10h12n5o7p + 87 diphosphate + mitoapo-acp  (mitochondrion)
   Genes: Ndufab1

3. T9 Protein Assembly
   27 l-argininium(1+) + 45 l-aspartate(1-) + 2792 atp c10h12n5o13p3 + 34 l-asparagine + 2792 h2o + 17 l-glutamine + 42 l-glutamate(1-) + 61 l-alanine + 32 l-proline + 10 l-methionine + 19 l-histidine + 41 l-serine + 52 glycine + 30 l-threonine + 40 l-cysteine + 15 l-isoleucine + 65 l-leucine + 58 l-lysinium(1+) + 28 l-phenylalanine + 8 l-tryptophan + 26 l-tyrosine + 48 l-valine → 698 amp c10h12n5o7p + 698 diphosphate + 2094 phosphate + 2094 adp c10h12n5o10p2 + apotransferin  (cytosol)
   Genes: Tfrc

4. Glycogenin Protein Assembly
   12 l-argininium(1+) + 26 l-aspartate(1-) + 1400 atp c10h12n5o13p3 + 12 l-asparagine + 1400 h2o + 14 l-glutamine + 15 l-glutamate(1-) + 22 l-alanine + 15 l-proline + 8 l-methionine + 9 l-histidine + 31 l-serine + 18 glycine + 25 l-threonine + 6 l-cysteine + 12 l-isoleucine + 39 l-leucine + 18 l-lysinium(1+) + 20 l-phenylalanine + 7 l-tryptophan + 13 l-tyrosine + 28 l-valine → 350 amp c10h12n5o7p + 350 diphosphate + 1050 phosphate + 1050 adp c10h12n5o10p2 + primed glycogenin (glycogenin-8[1,4-glc])  (cytosol)
   Genes: Gyg1

5. Lipid droplet formation
   0.0024 1-alkyl 2-acylglycerol 3-phosphocholine + 0.005 chsterol c + 0.19 Diacylglycerol + 0.0014 lysophosphatidylethanolamine + 0.0016 1-phosphatidyl-1d-myo-inositol(1-) + 0.0092 phosphatidylcholine + 0.0034 phosphatidylethanolamine + 0.0002 phosphatidylserine + 0.0004 sphingomyelin betaine + 0.34 cholesterol ester + 0.44 triacylglycerol-ld-pool + 0.0006 lysophosphatidylcholine + 0.005 r total 2 position + 0.0008 1-alkenyl 2-acylglycerol 3-phosphoethanolamine plasmalogen → lipid-droplet  (cytosol)
   Genes: Plin3 or Fitm1 or Plin2 or Plin4 or Plin1 or Bscl2 or Cidea or Fitm2

6. Lipid droplet degradation
   lipid-droplet → 0.0024 1-alkyl 2-acylglycerol 3-phosphocholine + 0.005 chsterol c + 0.19 Diacylglycerol + 0.0014 lysophosphatidylethanolamine + 0.0016 1-phosphatidyl-1d-myo-inositol(1-) + 0.0092 phosphatidylcholine + 0.0034 phosphatidylethanolamine + 0.0002 phosphatidylserine + 0.0004 sphingomyelin betaine + 0.34 cholesterol ester + 0.44 triacylglycerol-ld-pool + 0.0006 lysophosphatidylcholine + 0.005 r total 2 position + 0.0008 1-alkenyl 2-acylglycerol 3-phosphoethanolamine plasmalogen  (cytosol)
   Genes: Prkaca or Prkacb or Fabp4 or Ppp1ca or Ppp1cc or Ppp1cb